Biosynthesis of secondary metabolites - Candidatus Mancarchaeum acidiphilum Mia14
KEGG pathway marh01110
Organism: Candidatus Mancarchaeum acidiphilum Mia14 (Prokaryotes > Archaea > Microcaldota > Mancarchaeum)
Derived from the reference map by orthology, which does not show that the pathway is active here.
Only part of this genome's gene assignments is listed here.
Class: Pathway map

## C5 isoprenoid biosynthesis, mevalonate pathway, archaea (module M00849, complete in this genome)
1. Acetyl-CoA <=> Acetoacetyl-CoA. 2 Acetyl-CoA <=> CoA + Acetoacetyl-CoA (R00238, EC 2.3.1.9). Catalysed by acetyl-CoA C-acetyltransferase: Mia14_0281.
2. Acetoacetyl-CoA + Acetyl-CoA <=> (S)-3-Hydroxy-3-methylglutaryl-CoA. (S)-3-Hydroxy-3-methylglutaryl-CoA + CoA <=> Acetyl-CoA + H2O + Acetoacetyl-CoA (R01978, EC 2.3.3.10). Catalysed by hydroxymethylglutaryl-CoA synthase: Mia14_0282, Mia14_0746.
3. (S)-3-Hydroxy-3-methylglutaryl-CoA <=> (R)-Mevalonate. (R)-Mevalonate + CoA + 2 NADP+ <=> (S)-3-Hydroxy-3-methylglutaryl-CoA + 2 NADPH + 2 H+ (R02082, EC 1.1.1.34). Catalysed by hydroxymethylglutaryl-CoA reductase (NADPH): Mia14_0330.
4. (R)-Mevalonate <=> (R)-5-Phosphomevalonate. Reaction R02245.
5. (R)-5-Phosphomevalonate <=> trans-Anhydromevalonate 5-phosphate. Reaction R12894.
6. trans-Anhydromevalonate 5-phosphate <=> Isopentenyl phosphate. Reaction R12895.
7. From the product of step 3: (R)-Mevalonate <=> (R)-Mevalonate 3-phosphate. (R)-Mevalonate + ATP <=> (R)-Mevalonate 3-phosphate + ADP (R10779, EC 2.7.1.185). Catalysed by mevalonate-3-kinase: Mia14_0537.
8. (R)-Mevalonate 3-phosphate <=> (R)-Mevalonate 3,5-bisphosphate. (R)-Mevalonate 3-phosphate + ATP <=> (R)-Mevalonate 3,5-bisphosphate + ADP (R10780, EC 2.7.1.186). Catalysed by mevalonate-3-phosphate-5-kinase: Mia14_0536.
9. (R)-Mevalonate 3,5-bisphosphate <=> Isopentenyl phosphate. (R)-Mevalonate 3,5-bisphosphate <=> Isopentenyl phosphate + CO2 + Orthophosphate (R10781, EC 4.1.1.110). Catalysed by bisphosphomevalonate decarboxylase: Mia14_0535.
10. Isopentenyl phosphate <=> Isopentenyl diphosphate. ATP + Isopentenyl phosphate <=> ADP + Isopentenyl diphosphate (R10093, EC 2.7.4.26). Catalysed by isopentenyl phosphate kinase: Mia14_0599.
11. Isopentenyl diphosphate <=> Dimethylallyl diphosphate (R01123, EC 5.3.3.2). Catalysed by isopentenyl-diphosphate Delta-isomerase: Mia14_0809.

## C10-C20 isoprenoid biosynthesis, bacteria (module M00364, complete in this genome)
1. Dimethylallyl diphosphate + Isopentenyl diphosphate <=> Geranyl diphosphate. Dimethylallyl diphosphate + Isopentenyl diphosphate <=> Diphosphate + Geranyl diphosphate (R01658, EC 2.5.1.1). Catalysed by geranylgeranyl diphosphate synthase, type I: Mia14_0999, Mia14_1000.
2. Geranyl diphosphate + Isopentenyl diphosphate <=> trans,trans-Farnesyl diphosphate. Geranyl diphosphate + Isopentenyl diphosphate <=> Diphosphate + trans,trans-Farnesyl diphosphate (R02003, EC 2.5.1.10). Catalysed by geranylgeranyl diphosphate synthase, type I: Mia14_0999, Mia14_1000.
3. trans,trans-Farnesyl diphosphate + Isopentenyl diphosphate <=> Geranylgeranyl diphosphate. trans,trans-Farnesyl diphosphate + Isopentenyl diphosphate <=> Diphosphate + Geranylgeranyl diphosphate (R02061, EC 2.5.1.29). Catalysed by geranylgeranyl diphosphate synthase, type I: Mia14_0999, Mia14_1000.

## Further reactions
  3-Methyl-2-oxobutanoic acid <=> L-Valine. L-Valine + 2-Oxoglutarate <=> 3-Methyl-2-oxobutanoic acid + L-Glutamate (R01214, EC 2.6.1.42). Catalysed by branched-chain amino acid aminotransferase: Mia14_0113.
  (S)-3-Methyl-2-oxopentanoic acid <=> L-Isoleucine. L-Isoleucine + 2-Oxoglutarate <=> (S)-3-Methyl-2-oxopentanoic acid + L-Glutamate (R02199, EC 2.6.1.42). Catalysed by branched-chain amino acid aminotransferase: Mia14_0113.
  L-Glutamate <=> L-Glutamyl-tRNA(Glu). tRNA(Glu) + L-Glutamate + ATP <=> L-Glutamyl-tRNA(Glu) + Diphosphate + AMP (R05578, EC 6.1.1.17). Catalysed by glutamyl-tRNA synthetase: Mia14_0096.
  Coproporphyrinogen III <=> Protoporphyrinogen IX. Coproporphyrinogen III + 2 S-Adenosyl-L-methionine <=> Protoporphyrinogen IX + 2 CO2 + 2 L-Methionine + 2 5'-Deoxyadenosine (R06895, EC 1.3.98.3). Catalysed by oxygen-independent coproporphyrinogen III oxidase: Mia14_0314.
  2-Phosphoglycolate <=> Glycolate. 2-Phosphoglycolate + H2O <=> Glycolate + Orthophosphate (R01334, EC 3.1.3.18). Catalysed by phosphoglycolate phosphatase: Mia14_0563.
  Glycolate + Oxygen <=> Glyoxylate + Hydrogen peroxide (R00475, EC 1.1.3.15). Catalysed by glycolate dehydrogenase FAD-linked subunit: Mia14_0562.
  Glycine <=> Ammonia. Glycine + Tetrahydrofolate + NAD+ <=> 5,10-Methylenetetrahydrofolate + Ammonia + CO2 + NADH + H+ (R01221, EC 1.4.1.27). Catalysed by dihydrolipoyl dehydrogenase: Mia14_0481, Mia14_0548.
  GTP <=> 2,5-Diamino-6-(5-phospho-D-ribosylamino)pyrimidin-4(3H)-one. GTP + 4 H2O <=> Formate + 2,5-Diamino-6-(5-phospho-D-ribosylamino)pyrimidin-4(3H)-one + 2 Orthophosphate (R00425, EC 3.5.4.25). Catalysed by GTP cyclohydrolase II: Mia14_0292.
  L-Methionine <=> S-Adenosyl-L-methionine. Orthophosphate + Diphosphate + S-Adenosyl-L-methionine <=> ATP + L-Methionine + H2O (R00177, EC 2.5.1.6). Catalysed by S-adenosylmethionine synthetase: Mia14_0522.
  Chorismate <=> Prephenate (R01715, EC 5.4.99.5). Catalysed by chorismate mutase / prephenate dehydrogenase: Mia14_0430.
  sn-Glycerol 1-phosphate <=> 3-(O-Geranylgeranyl)-sn-glycerol 1-phosphate. Geranylgeranyl diphosphate + sn-Glycerol 1-phosphate <=> Diphosphate + 3-(O-Geranylgeranyl)-sn-glycerol 1-phosphate (R04158, EC 2.5.1.41). Catalysed by phosphoglycerol geranylgeranyltransferase: Mia14_0378.
  3-(O-Geranylgeranyl)-sn-glycerol 1-phosphate <=> 2,3-Bis-(O-geranylgeranyl)-sn-glycerol 1-phosphate. Geranylgeranyl diphosphate + 3-(O-Geranylgeranyl)-sn-glycerol 1-phosphate <=> Diphosphate + 2,3-Bis-(O-geranylgeranyl)-sn-glycerol 1-phosphate (R04520, EC 2.5.1.42). Catalysed by geranylgeranylglycerol-phosphate geranylgeranyltransferase: Mia14_0921.
  2,3-Bis-(O-geranylgeranyl)-sn-glycerol 1-phosphate <=> CDP-2,3-bis-(O-geranylgeranyl)-sn-glycerol. CTP + 2,3-Bis-(O-geranylgeranyl)-sn-glycerol 1-phosphate <=> Diphosphate + CDP-2,3-bis-(O-geranylgeranyl)-sn-glycerol (R08966, EC 2.7.7.67). Catalysed by CDP-2,3-bis-(O-geranylgeranyl)-sn-glycerol synthase: Mia14_0125.
  Pyruvate <=> Phosphoenolpyruvate. ATP + Pyruvate + H2O <=> AMP + Phosphoenolpyruvate + Orthophosphate (R00199, EC 2.7.9.2). Catalysed by pyruvate, water dikinase: Mia14_0437, Mia14_0462.
  Pyruvate <=> Phosphoenolpyruvate. ATP + Pyruvate <=> ADP + Phosphoenolpyruvate (R00200, EC 2.7.1.40). Catalysed by pyruvate kinase: Mia14_0326.
  Pyruvate <=> Acetyl-CoA. Pyruvate + CoA + NAD+ <=> Acetyl-CoA + CO2 + NADH + H+ (R00209, EC 1.2.1.104). Catalysed by pyruvate dehydrogenase E1 component subunit alpha: Mia14_0551, Mia14_0676; pyruvate dehydrogenase E1 component subunit beta: Mia14_0550, Mia14_0675; dihydrolipoyl dehydrogenase: Mia14_0481, Mia14_0548; pyruvate dehydrogenase E2 component (dihydrolipoyllysine-residue acetyltransferase): Mia14_0549, Mia14_0674.
  L-Valine <=> 3-Methyl-2-oxobutanoic acid. L-Valine + Pyruvate <=> 3-Methyl-2-oxobutanoic acid + L-Alanine (R01215, EC 2.6.1.66). Catalysed by alanine-synthesizing transaminase: Mia14_0812.
  2-Oxoglutarate <=> Succinyl-CoA. 2-Oxoglutarate + CoA + NAD+ <=> Succinyl-CoA + CO2 + NADH + H+ (R08549, EC 1.2.1.105). Catalysed by dihydrolipoyl dehydrogenase: Mia14_0481, Mia14_0548.
  L-Serine <=> O-Phospho-L-serine. O-Phospho-L-serine + H2O <=> L-Serine + Orthophosphate (R00582, EC 3.1.3.3). Catalysed by phosphoserine phosphatase: Mia14_0801.
  2-Oxo-5-methylthiopentanoic acid <=> Homomethionine. 2-Oxo-5-methylthiopentanoic acid + L-Amino acid <=> Homomethionine + 2-Oxo acid (R08622, EC 2.6.1.-). Catalysed by branched-chain amino acid aminotransferase: Mia14_0113.
  L-Proline <=> (S)-1-Pyrroline-5-carboxylate. L-Proline + Quinone <=> (S)-1-Pyrroline-5-carboxylate + Hydroquinone (R01253, EC 1.5.5.2). Catalysed by proline dehydrogenase: Mia14_0376.
  ADP <=> ATP. ATP + NDP <=> ADP + Nucleoside triphosphate (R00331, EC 2.7.4.6). Catalysed by nucleoside-diphosphate kinase: Mia14_0221.
  2-Oxoadipate <=> Glutaryl-CoA. 2-Oxoadipate + CoA + NAD+ <=> Glutaryl-CoA + CO2 + NADH + H+ (R01933, EC 1.2.1.-). Catalysed by dihydrolipoyl dehydrogenase: Mia14_0481, Mia14_0548.
  S-Adenosyl-L-methionine <=> S-Adenosylmethioninamine. S-Adenosyl-L-methionine + H+ <=> S-Adenosylmethioninamine + CO2 (R00178, EC 4.1.1.50). Catalysed by S-adenosylmethionine decarboxylase: Mia14_0637.
  Agmatine <=> Putrescine. Agmatine + H2O <=> Putrescine + Urea (R01157, EC 3.5.3.11). Catalysed by agmatinase: Mia14_0366.
  Prephenate <=> 3-(4-Hydroxyphenyl)pyruvate. Prephenate + NAD+ <=> 3-(4-Hydroxyphenyl)pyruvate + CO2 + NADH + H+ (R01728, EC 1.3.1.12). Catalysed by chorismate mutase / prephenate dehydrogenase: Mia14_0430.
  6-Phospho-D-gluconate <=> D-Ribulose 5-phosphate. 6-Phospho-D-gluconate + NADP+ <=> D-Ribulose 5-phosphate + CO2 + NADPH + H+ (R01528, EC 1.1.1.44). Catalysed by 6-phosphogluconate dehydrogenase: Mia14_0678.
  6-Phospho-D-gluconate <=> D-Ribulose 5-phosphate. 6-Phospho-D-gluconate + NAD+ <=> D-Ribulose 5-phosphate + CO2 + NADH + H+ (R10221, EC 1.1.1.343). Catalysed by 6-phosphogluconate dehydrogenase: Mia14_0678.
  D-Glucose 6-phosphate <=> D-Glucose. ATP + D-Glucose <=> ADP + D-Glucose 6-phosphate (R00299, EC 2.7.1.2). Catalysed by glucokinase: Mia14_0764.
  AMP <=> ADP. ATP + AMP <=> 2 ADP (R00127, EC 2.7.4.3). Catalysed by adenylate kinase: Mia14_1026; adenylate kinase: Mia14_0209.
  L-Leucine <=> 4-Methyl-2-oxopentanoate. L-Leucine + 2-Oxoglutarate <=> 4-Methyl-2-oxopentanoate + L-Glutamate (R01090, EC 2.6.1.42). Catalysed by branched-chain amino acid aminotransferase: Mia14_0113.
  beta-D-Glucose <=> beta-D-Glucose 6-phosphate. ATP + beta-D-Glucose <=> ADP + beta-D-Glucose 6-phosphate (R01600, EC 2.7.1.2). Catalysed by glucokinase: Mia14_0764.
  alpha-D-Glucose <=> alpha-D-Glucose 6-phosphate. ATP + alpha-D-Glucose <=> ADP + alpha-D-Glucose 6-phosphate (R01786, EC 2.7.1.2). Catalysed by glucokinase: Mia14_0764.
  Links UDP-glucose and UDP-6-sulfoquinovose. UDP-glucose + Sulfite <=> UDP-6-sulfoquinovose + H2O (R05775, EC 3.13.1.1). Catalysed by UDP-sulfoquinovose synthase: Mia14_0287.
  Enzyme N6-(dihydrolipoyl)lysine + NAD+ <=> Enzyme N6-(lipoyl)lysine + NADH + H+ (R07618, EC 1.8.1.4). Catalysed by dihydrolipoyl dehydrogenase: Mia14_0481, Mia14_0548.

## Modules complete in this genome
  C10-C20 isoprenoid biosynthesis, bacteria (M00364)
  C10-C20 isoprenoid biosynthesis, archaea (M00365)
  C5 isoprenoid biosynthesis, mevalonate pathway, archaea (M00849)

## Related pathways
  Glycolysis / Gluconeogenesis; Citrate cycle (TCA cycle); Pentose phosphate pathway; Arginine biosynthesis; Purine metabolism; Alanine, aspartate and glutamate metabolism; Glycine, serine and threonine metabolism; Cysteine and methionine metabolism; Valine, leucine and isoleucine degradation; Valine, leucine and isoleucine biosynthesis; Tryptophan metabolism; Phenylalanine, tyrosine and tryptophan biosynthesis; Starch and sucrose metabolism; Glycerophospholipid metabolism; Glyoxylate and dicarboxylate metabolism; Butanoate metabolism; Riboflavin metabolism; Porphyrin metabolism; Terpenoid backbone biosynthesis
